De Novo Triacylglycerol Biosynthesis TG(18:1(9Z)/24:1(15Z)/20:3(5Z,8Z,11Z)) (SMP0022351, PW023226)

Organism: Homo sapiens
Category: Metabolic

Description
A triglyceride (TG, triacylglycerol, TAG, or triacylglyceride) is an ester derived from glycerol and three fatty acids. Triglycerides are the main constituents of body fat in humans and other animals, as well as vegetable fat. They are also present in the blood to enable the bidirectional transference of adipose fat and blood glucose from the liver, and are a major component of human skin oils. (Wikipedia) De novo biosynthesis of triglycerides is also known as the phosphatidic acid pathway, and it is mainly associated with the liver and adipose tissue. All membrane-localized enzymes are coloured dark green in the image. First, dihydroxyacetone phosphate (or glycerone phosphate) from glycolysis is used by the cytosolic enzyme glycerol-3-phosphate dehydrogenase [NAD(+)] to synthesize sn-glycerol 3-phosphate. Second, the mitochondrial outer membrane enzyme glycerol-3-phosphate acyltransferase esterifies an acyl-group to the sn-1 position of sn-glycerol 3-phosphate to form 1-acyl-sn-glycerol 3-phosphate (lysophosphatidic acid or LPA). The next three steps are localized to the endoplasmic reticulum membrane. The enzyme 1-acyl-sn-glycerol-3-phosphate acyltransferase converts LPA into phosphatidic acid (1,2-diacyl-sn-glycerol 3-phosphate) by esterifying an acyl-group to the sn-2 position of the glycerol backbone. Next, magnesium-dependent phosphatidate phosphatase catalyzes the conversion of phosphatidic acid into diacylglycerol. Last, the enzyme diacylglycerol O-acyltransferase synthesizes triacylglycerol from diacylglycerol and a fatty acyl-CoA.

Proteins
Glycerol-3-phosphate acyltransferase 1, mitochondrial (GPAM, Q9HCL2); Glycerol-3-phosphate dehydrogenase [NAD(+)], cytoplasmic (GPD1, P21695); 1-acyl-sn-glycerol-3-phosphate acyltransferase alpha (AGPAT1, Q99943); Diacylglycerol O-acyltransferase 1 (DGAT1, O75907); Phosphatidate phosphatase LPIN1 (LPIN1, Q14693)

Metabolites
Coenzyme A; DG(18:1(9Z)/24:1(15Z)/0:0); Dihydroxyacetone phosphate; Glycerol 3-phosphate; Hydrogen Ion; LPA(18:1(9Z)/0:0); Meadoyl-CoA; NAD; NADH; Nervonoyl-CoA; Oleoyl-CoA; PA(18:1(9Z)/24:1(15Z)); Phosphate; TG(18:1(9Z)/24:1(15Z)/20:3(5Z,8Z,11Z)); Water

Reactions and transport
1. NADH + Dihydroxyacetone phosphate + Hydrogen Ion => NAD + Glycerol 3-phosphate; enzyme: Glycerol-3-phosphate dehydrogenase [NAD(+)], cytoplasmic (GPD1)
2. Oleoyl-CoA + Glycerol 3-phosphate => Coenzyme A + LPA(18:1(9Z)/0:0); enzyme: Glycerol-3-phosphate acyltransferase 1, mitochondrial (GPAM)
3. Nervonoyl-CoA + LPA(18:1(9Z)/0:0) => Coenzyme A + PA(18:1(9Z)/24:1(15Z)); enzyme: 1-acyl-sn-glycerol-3-phosphate acyltransferase alpha (AGPAT1)
4. PA(18:1(9Z)/24:1(15Z)) + Water => Phosphate + DG(18:1(9Z)/24:1(15Z)/0:0); enzyme: Phosphatidate phosphatase LPIN1 (LPIN1)
5. Meadoyl-CoA + DG(18:1(9Z)/24:1(15Z)/0:0) => Coenzyme A + TG(18:1(9Z)/24:1(15Z)/20:3(5Z,8Z,11Z)); enzyme: Diacylglycerol O-acyltransferase 1 (DGAT1)

Linked pathways
Glycolysis via Dihydroxyacetone phosphate

References
PMID 18238778, PMID 21873652, PMID 16214399, PMID 8944226, PMID 24549054, PMID 7772607, PMID 14702039, PMID 17974005